One subsystem of SRR9275333.asm1 (Gibbons-Lab/2021_microbiome_course_data), a genome-scale metabolic model of an organism or community that the file does not name: 4 reactions and 2 genes.
The model file names no subsystems; reactions are grouped by the subsystem or pathway that their identifiers have in BiGG, VMH, KEGG or MetaCyc, so a group may be only a fragment of its pathway.

1. 4 amino 5 hydroxymethyl 2 methylpyrimidine synthetase
   5-amino-1-(5-phospho-D-ribosyl)imidazole + 2 H+ -> 4-Amino-5-hydroxymethyl-2-methylpyrimidine + Glycolaldehyde + Phosphate  (cytosol)
   Genes: k141_24_80

2. Thiamin phosphatase, EC 3.1.3.2
   H2O + Thiamin monophosphate -> Phosphate + Thiamin  (cytosol)

3. Thiaminase, EC 3.5.99.2
   H2O + Thiamin -> 4-Amino-5-hydroxymethyl-2-methylpyrimidine + 4-Methyl-5-(2-hydroxyethyl)-thiazole + H+  (cytosol)

4. Thiazole synthesis from xylulose
   L-Cysteine + 1-deoxy-D-xylulose + Oxidized ferredoxin + L-Tyrosine -> 4-Hydroxy-benzyl alcohol + 4-Methyl-5-(2-hydroxyethyl)-thiazole + CO2 + Reduced ferredoxin + H2O + 2 H+ + Ammonium + Pyruvate  (cytosol)
   Genes: k141_60_98

Genes: k141_24_80, k141_60_98

Subsystem: Thiamine metabolism